Pathway: Glycerolipid metabolism - Shewanella baltica OS117
KEGG pathway sbs00561
Organism: Shewanella baltica OS117 (Prokaryotes > Bacteria > other Gammaproteobacteria > Shewanella)
Genes are placed on KEGG's reference pathway by orthology. The organism may not use every step.
Only part of this genome's gene assignments is listed here.
Class: Metabolism > Lipid metabolism

[Reactions]
  sn-Glycerol 3-phosphate => 1-Acyl-sn-glycerol 3-phosphate. sn-Glycerol 3-phosphate + Acyl-CoA <=> 1-Acyl-sn-glycerol 3-phosphate + CoA (R00851, EC 2.3.1.15). Catalysed by glycerol-3-phosphate O-acyltransferase: Sbal117_0256.
  1-Acyl-sn-glycerol 3-phosphate => Phosphatidate. Phosphatidate + CoA <=> 1-Acyl-sn-glycerol 3-phosphate + Acyl-CoA (R02241, EC 2.3.1.51). Catalysed by 1-acyl-sn-glycerol-3-phosphate acyltransferase: Sbal117_0631.
  Glycerol => sn-Glycerol 3-phosphate. ATP + Glycerol <=> ADP + sn-Glycerol 3-phosphate (R00847, EC 2.7.1.30). Catalysed by glycerol kinase: Sbal117_0494.
  Acyl phosphate + sn-Glycerol 3-phosphate => 1-Acyl-sn-glycerol 3-phosphate. Acyl phosphate + sn-Glycerol 3-phosphate <=> 1-Acyl-sn-glycerol 3-phosphate + Orthophosphate (R12241, EC 2.3.1.275). Catalysed by acyl phosphate:glycerol-3-phosphate acyltransferase: Sbal117_1249.
  1,2-Diacyl-sn-glycerol => Phosphatidate. ATP + 1,2-Diacyl-sn-glycerol <=> ADP + Phosphatidate (R02240, EC 2.7.1.107). Catalysed by diacylglycerol kinase (ATP): Sbal117_1969.
  Glycerol <=> Glycerone. Glycerol + NAD+ <=> Glycerone + NADH + H+ (R01034, EC 1.1.1.6). Catalysed by glycerol dehydrogenase: Sbal117_3495.
  D-Glycerate => 2-Phospho-D-glycerate. D-Glycerate + ATP <=> 2-Phospho-D-glycerate + ADP (R08572, EC 2.7.1.165). Catalysed by glycerate 2-kinase: Sbal117_1684.
  Glycerol <=> D-Glyceraldehyde. Glycerol + NADP+ <=> D-Glyceraldehyde + NADPH + H+ (R01041, EC 1.1.1.2). Catalysed by alcohol dehydrogenase (NADP+): Sbal117_0773.
  Acyl-[acyl-carrier protein] => Acyl phosphate. Acyl-[acyl-carrier protein] + Orthophosphate <=> Acyl phosphate + Acyl-carrier protein (R12240, EC 2.3.1.274). Catalysed by phosphate acyltransferase: Sbal117_1829.
